Pathway: Metabolic pathways - Proteus sp. NMG38-2 (part 3 of 6)
KEGG pathway pron01100
Organism: Proteus sp. NMG38-2 (Prokaryotes > Bacteria > Enterobacteria > Proteus)
Genes are placed on KEGG's reference pathway by orthology. The organism may not use every step.
Only part of this genome's gene assignments is listed here.

Thiamine biosynthesis, prokaryotes, AIR (+ DXP/tyrosine) => TMP/TPP (module M00127, complete in this genome):
6) New starting compound: Aminoimidazole ribotide <=> 4-Amino-2-methyl-5-(phosphooxymethyl)pyrimidine. Aminoimidazole ribotide + S-Adenosyl-L-methionine <=> 4-Amino-2-methyl-5-(phosphooxymethyl)pyrimidine + 5'-Deoxyadenosine + L-Methionine + Formate + CO (R03472, EC 4.1.99.17). Catalysed by phosphomethylpyrimidine synthase: thiC (LG402_18910).
7) 4-Amino-2-methyl-5-(phosphooxymethyl)pyrimidine <=> 4-Amino-5-hydroxymethyl-2-methylpyrimidine diphosphate. Reaction R04509.
8) 4-Amino-5-hydroxymethyl-2-methylpyrimidine diphosphate + 2-(2-Carboxy-4-methylthiazol-5-yl)ethyl phosphate <=> Thiamin monophosphate. 4-Amino-5-hydroxymethyl-2-methylpyrimidine diphosphate + 2-(2-Carboxy-4-methylthiazol-5-yl)ethyl phosphate <=> Thiamin monophosphate + Diphosphate + CO2 (R10712, EC 2.5.1.3). Catalysed by thiamine-phosphate pyrophosphorylase: thiE (LG402_18915).
9) Thiamin monophosphate <=> Thiamin diphosphate. ATP + Thiamin monophosphate <=> ADP + Thiamin diphosphate (R00617, EC 2.7.4.16). Catalysed by thiamine-monophosphate kinase: thiL (LG402_03535).

Pyrimidine ribonucleotide biosynthesis, UMP => UDP/UTP,CDP/CTP (module M00052, complete in this genome):
1) UMP <=> UDP. ATP + UMP <=> ADP + UDP (R00158, EC 2.7.4.22). Catalysed by uridylate kinase: pyrH (LG402_17025).
2) UDP <=> UTP. ATP + UDP <=> ADP + UTP (R00156, EC 2.7.4.6). Catalysed by nucleoside-diphosphate kinase: ndk.
3) UTP <=> CTP. ATP + UTP + Ammonia <=> ADP + Orthophosphate + CTP (R00571, EC 6.3.4.2). Catalysed by CTP synthase: pyrG (LG402_04305). Alternatively: ATP + UTP + L-Glutamine + H2O <=> ADP + Orthophosphate + CTP + L-Glutamate (R00573, EC 6.3.4.2). Catalysed by CTP synthase: pyrG.
4) CTP <=> CDP. ATP + CDP <=> ADP + CTP (R00570, EC 2.7.4.6). Catalysed by nucleoside-diphosphate kinase: ndk.

ADP-LDmanHep biosynthesis, sedoheptulose-7P => ADP-LDmanHep (module M00064, complete in this genome):
1) Sedoheptulose 7-phosphate <=> D-glycero-beta-D-manno-Heptose 7-phosphate (R05645, EC 5.3.1.28). Catalysed by D-sedoheptulose 7-phosphate isomerase: lpcA (LG402_04815).
2) D-glycero-beta-D-manno-Heptose 7-phosphate <=> D-glycero-beta-D-manno-Heptose 1,7-bisphosphate. ATP + D-glycero-beta-D-manno-Heptose 7-phosphate <=> ADP + D-glycero-beta-D-manno-Heptose 1,7-bisphosphate (R05646, EC 2.7.1.167). Catalysed by D-beta-D-heptose 7-phosphate kinase / D-beta-D-heptose 1-phosphate adenosyltransferase: hldE (LG402_17395).
3) D-glycero-beta-D-manno-Heptose 1,7-bisphosphate <=> D-glycero-beta-D-manno-Heptose 1-phosphate. D-glycero-beta-D-manno-Heptose 1,7-bisphosphate + H2O <=> D-glycero-beta-D-manno-Heptose 1-phosphate + Orthophosphate (R05647, EC 3.1.3.82). Catalysed by D-glycero-D-manno-heptose 1,7-bisphosphate phosphatase: gmhB (LG402_16890).
4) D-glycero-beta-D-manno-Heptose 1-phosphate <=> ADP-D-glycero-beta-D-manno-heptose. ATP + D-glycero-beta-D-manno-Heptose 1-phosphate <=> Diphosphate + ADP-D-glycero-beta-D-manno-heptose (R05644, EC 2.7.7.70). Catalysed by D-beta-D-heptose 7-phosphate kinase / D-beta-D-heptose 1-phosphate adenosyltransferase: hldE.
5) ADP-D-glycero-beta-D-manno-heptose <=> ADP-L-glycero-beta-D-manno-heptose (R05176, EC 5.1.3.20). Catalysed by ADP-L-glycero-D-manno-heptose 6-epimerase: rfaD (LG402_00195).

Citrate cycle, second carbon oxidation, 2-oxoglutarate => oxaloacetate (module M00011, complete in this genome):
1) 2-Oxoglutarate + Enzyme N6-(lipoyl)lysine => [Dihydrolipoyllysine-residue succinyltransferase] S-succinyldihydrolipoyllysine. 2-Oxoglutarate + Thiamin diphosphate <=> 3-Carboxy-1-hydroxypropyl-ThPP + CO2 (R00621, EC 1.2.4.2). Catalysed by 2-oxoglutarate dehydrogenase E1 component: sucA (LG402_05585). Then: 3-Carboxy-1-hydroxypropyl-ThPP + Enzyme N6-(lipoyl)lysine <=> [Dihydrolipoyllysine-residue succinyltransferase] S-succinyldihydrolipoyllysine + Thiamin diphosphate (R03316, EC 1.2.4.2). Catalysed by 2-oxoglutarate dehydrogenase E1 component: sucA. Alternatively: 2-Oxoglutarate + Enzyme N6-(lipoyl)lysine <=> [Dihydrolipoyllysine-residue succinyltransferase] S-succinyldihydrolipoyllysine + CO2 (R01700, EC 1.2.4.2). Catalysed by 2-oxoglutarate dehydrogenase E1 component: sucA.
2) [Dihydrolipoyllysine-residue succinyltransferase] S-succinyldihydrolipoyllysine => Succinyl-CoA + Enzyme N6-(dihydrolipoyl)lysine. Succinyl-CoA + Enzyme N6-(dihydrolipoyl)lysine <=> CoA + [Dihydrolipoyllysine-residue succinyltransferase] S-succinyldihydrolipoyllysine (R02570, EC 2.3.1.61). Catalysed by 2-oxoglutarate dehydrogenase E2 component (dihydrolipoamide succinyltransferase): odhB (LG402_05590).
3) Enzyme N6-(dihydrolipoyl)lysine <=> Enzyme N6-(lipoyl)lysine. Enzyme N6-(dihydrolipoyl)lysine + NAD+ <=> Enzyme N6-(lipoyl)lysine + NADH + H+ (R07618, EC 1.8.1.4). Catalysed by dihydrolipoyl dehydrogenase: lpdA (LG402_14785).
4) Succinyl-CoA <=> Succinate. ATP + Succinate + CoA <=> ADP + Orthophosphate + Succinyl-CoA (R00405, EC 6.2.1.5). Catalysed by succinyl-CoA synthetase alpha subunit: sucD (LG402_05600); succinyl-CoA synthetase beta subunit: sucC (LG402_05595).
5) Succinate <=> Fumarate. Quinone + Succinate <=> Hydroquinone + Fumarate (R02164, EC 1.3.5.1). Catalysed by succinate dehydrogenase flavoprotein subunit: sdhA (LG402_05575); succinate dehydrogenase iron-sulfur subunit: LG402_05580; succinate dehydrogenase membrane anchor subunit: sdhD (LG402_05570); succinate dehydrogenase flavoprotein subunit: frdA (LG402_02390); succinate dehydrogenase subunit C: frdC (LG402_02380); succinate dehydrogenase subunit D: frdD (LG402_02375).
6) Fumarate <=> (S)-Malate. (S)-Malate <=> Fumarate + H2O (R01082, EC 4.2.1.2). Catalysed by fumarate hydratase, class II: fumC (LG402_09250).
7) (S)-Malate <=> Oxaloacetate. Reaction R00342 (mdh), as in step 6 of module M00012.

Menaquinone biosynthesis, chorismate (+ polyprenyl-PP) => menaquinol (module M00116, complete in this genome):
1) Chorismate <=> Isochorismate. Reaction R01717.
2) Isochorismate <=> 2-Succinyl-5-enolpyruvyl-6-hydroxy-3-cyclohexene-1-carboxylate. Isochorismate + 2-Oxoglutarate <=> 2-Succinyl-5-enolpyruvyl-6-hydroxy-3-cyclohexene-1-carboxylate + CO2 (R08165, EC 2.2.1.9). Catalysed by 2-succinyl-5-enolpyruvyl-6-hydroxy-3-cyclohexene-1-carboxylate synthase: menD (LG402_13170).
3) 2-Succinyl-5-enolpyruvyl-6-hydroxy-3-cyclohexene-1-carboxylate <=> (1R,6R)-6-Hydroxy-2-succinylcyclohexa-2,4-diene-1-carboxylate. Reaction R08166.
4) (1R,6R)-6-Hydroxy-2-succinylcyclohexa-2,4-diene-1-carboxylate <=> 2-Succinylbenzoate. 2-Succinylbenzoate + H2O <=> (1R,6R)-6-Hydroxy-2-succinylcyclohexa-2,4-diene-1-carboxylate (R04031, EC 4.2.1.113). Catalysed by o-succinylbenzoate synthase: menC (LG402_13155).
5) 2-Succinylbenzoate <=> 2-Succinylbenzoyl-CoA. ATP + 2-Succinylbenzoate + CoA <=> AMP + Diphosphate + 2-Succinylbenzoyl-CoA (R04030, EC 6.2.1.26). Catalysed by o-succinylbenzoate---CoA ligase: menE (LG402_13150).
6) 2-Succinylbenzoyl-CoA <=> 1,4-Dihydroxy-2-naphthoyl-CoA. 2-Succinylbenzoyl-CoA <=> 1,4-Dihydroxy-2-naphthoyl-CoA + H2O (R07263, EC 4.1.3.36). Catalysed by naphthoate synthase: menB (LG402_13160).
7) 1,4-Dihydroxy-2-naphthoyl-CoA <=> 1,4-Dihydroxy-2-naphthoate. 1,4-Dihydroxy-2-naphthoyl-CoA + H2O <=> 1,4-Dihydroxy-2-naphthoate + CoA (R07262, EC 3.1.2.28). Catalysed by 1,4-dihydroxy-2-naphthoyl-CoA hydrolase: menI (LG402_08620).
8) 1,4-Dihydroxy-2-naphthoate + all-trans-Polyprenyl diphosphate <=> Demethylmenaquinol. Reaction R10757.
9) Demethylmenaquinol <=> Menaquinol. Reaction R09736.

Pantothenate biosynthesis, valine/L-aspartate => pantothenate (module M00119, complete in this genome):
1) L-Valine <=> 3-Methyl-2-oxobutanoic acid. Reaction R01214 (LG402_00915), as in step 5 of module M00019.
2) 3-Methyl-2-oxobutanoic acid <=> 2-Dehydropantoate. 5,10-Methylenetetrahydrofolate + 3-Methyl-2-oxobutanoic acid + H2O <=> Tetrahydrofolate + 2-Dehydropantoate (R01226, EC 2.1.2.11). Catalysed by 3-methyl-2-oxobutanoate hydroxymethyltransferase: panB (LG402_04095).
3) 2-Dehydropantoate <=> (R)-Pantoate. (R)-Pantoate + NADP+ <=> 2-Dehydropantoate + NADPH + H+ (R02472, EC 1.1.1.169). Catalysed by 2-dehydropantoate 2-reductase: panE (LG402_03620).
4) New starting compound: L-Aspartate <=> beta-Alanine. L-Aspartate <=> beta-Alanine + CO2 (R00489, EC 4.1.1.11). Catalysed by aspartate 1-decarboxylase: panD (LG402_04085).
5) (R)-Pantoate + beta-Alanine <=> Pantothenate. ATP + (R)-Pantoate + beta-Alanine <=> AMP + Diphosphate + Pantothenate (R02473, EC 6.3.2.1). Catalysed by pantoate--beta-alanine ligase: panC (LG402_04090).

Biotin biosynthesis, pimeloyl-ACP/CoA => biotin (module M00123, complete in this genome):
1) Pimeloyl-[acyl-carrier protein] <=> 8-Amino-7-oxononanoate. Pimeloyl-[acyl-carrier protein] + L-Alanine <=> 8-Amino-7-oxononanoate + Acyl-carrier protein + CO2 (R10124, EC 2.3.1.47). Catalysed by 8-amino-7-oxononanoate synthase: bioF (LG402_05865).
2) New starting compound: Pimeloyl-CoA <=> 8-Amino-7-oxononanoate. Pimeloyl-CoA + L-Alanine <=> 8-Amino-7-oxononanoate + CoA + CO2 (R03210, EC 2.3.1.47). Catalysed by 8-amino-7-oxononanoate synthase: bioF.
3) 8-Amino-7-oxononanoate <=> 7,8-Diaminononanoate. S-Adenosyl-L-methionine + 8-Amino-7-oxononanoate <=> S-Adenosyl-4-methylthio-2-oxobutanoate + 7,8-Diaminononanoate (R03231, EC 2.6.1.62). Catalysed by adenosylmethionine---8-amino-7-oxononanoate aminotransferase: bioA (LG402_05855).
4) 7,8-Diaminononanoate <=> Dethiobiotin. ATP + 7,8-Diaminononanoate + CO2 <=> ADP + Orthophosphate + Dethiobiotin (R03182, EC 6.3.3.3). Catalysed by dethiobiotin synthetase: bioD (LG402_05875), bioD (LG402_09285).
5) Dethiobiotin <=> Biotin. Dethiobiotin + Sulfur donor + 2 S-Adenosyl-L-methionine + 2 e- + 2 H+ <=> Biotin + 2 L-Methionine + 2 5'-Deoxyadenosine (R01078, EC 2.8.1.6). Catalysed by biotin synthase: bioB (LG402_05860).

Pyrimidine deoxyribonucleotide biosynthesis, UDP => dTTP (module M00938, complete in this genome):
1) UDP <=> dUDP. Reaction R02018 (nrdE, nrdA, nrdF, nrdB), as in step 7 of module M00053.
2) dUDP <=> dUTP. Reaction R02331 (ndk), as in step 8 of module M00053.
3) dUTP <=> dUMP. dUTP + H2O <=> dUMP + Diphosphate (R02100, EC 3.6.1.23). Catalysed by dUTP diphosphatase: dut (LG402_00075).
4) dUMP <=> dTMP. Reaction R02101 or R06613.
5) dTMP <=> dTDP. ATP + dTMP <=> ADP + dTDP (R02094, EC 2.7.4.9). Catalysed by dTMP kinase: tmk (LG402_07540).
6) dTDP <=> dTTP. ATP + dTDP <=> ADP + dTTP (R02093, EC 2.7.4.6). Catalysed by nucleoside-diphosphate kinase: ndk.

Ornithine biosynthesis, glutamate => ornithine (module M00028, complete in this genome):
1) L-Glutamate <=> N-Acetyl-L-glutamate. Acetyl-CoA + L-Glutamate <=> CoA + N-Acetyl-L-glutamate (R00259, EC 2.3.1.1). Catalysed by amino-acid N-acetyltransferase: argA (LG402_17160).
2) N-Acetyl-L-glutamate <=> N-Acetyl-L-glutamate 5-phosphate. ATP + N-Acetyl-L-glutamate <=> ADP + N-Acetyl-L-glutamate 5-phosphate (R02649, EC 2.7.2.8). Catalysed by acetylglutamate kinase: argB (LG402_00520).
3) N-Acetyl-L-glutamate 5-phosphate <=> N-Acetyl-L-glutamate 5-semialdehyde. N-Acetyl-L-glutamate 5-semialdehyde + Orthophosphate + NADP+ <=> N-Acetyl-L-glutamate 5-phosphate + NADPH + H+ (R03443, EC 1.2.1.38). Catalysed by N-acetyl-gamma-glutamyl-phosphate reductase: argC (LG402_00515).
4) N-Acetyl-L-glutamate 5-semialdehyde <=> N-Acetylornithine. Reaction R02283.
5) N-Acetylornithine <=> L-Ornithine. N-Acetylornithine + H2O <=> Acetate + L-Ornithine (R00669, EC 3.5.1.16). Catalysed by acetylornithine deacetylase: argE (LG402_00510).

CMP-KDO biosynthesis, ribulose-5P => CMP-KDO (module M00063, complete in this genome):
1) D-Ribulose 5-phosphate <=> D-Arabinose 5-phosphate. D-Arabinose 5-phosphate <=> D-Ribulose 5-phosphate (R01530, EC 5.3.1.13). Catalysed by arabinose-5-phosphate isomerase: kdsD (LG402_02765).
2) D-Arabinose 5-phosphate <=> 3-Deoxy-D-manno-octulosonate 8-phosphate. 3-Deoxy-D-manno-octulosonate 8-phosphate + Orthophosphate <=> Phosphoenolpyruvate + D-Arabinose 5-phosphate + H2O (R03254, EC 2.5.1.55). Catalysed by 2-dehydro-3-deoxyphosphooctonate aldolase (KDO 8-P synthase): kdsA (LG402_10850).
3) 3-Deoxy-D-manno-octulosonate 8-phosphate <=> 3-Deoxy-D-manno-octulosonate. 3-Deoxy-D-manno-octulosonate 8-phosphate + H2O <=> 3-Deoxy-D-manno-octulosonate + Orthophosphate (R03350, EC 3.1.3.45). Catalysed by 3-deoxy-D-manno-octulosonate 8-phosphate phosphatase (KDO 8-P phosphatase): kdsC (LG402_02760).
4) 3-Deoxy-D-manno-octulosonate <=> CMP-3-deoxy-D-manno-octulosonate. CTP + 3-Deoxy-D-manno-octulosonate <=> Diphosphate + CMP-3-deoxy-D-manno-octulosonate (R03351, EC 2.7.7.38). Catalysed by 3-deoxy-manno-octulosonate cytidylyltransferase (CMP-KDO synthetase): kdsB (LG402_06640).

Glycine cleavage system (module M00621, complete in this genome):
1) Glycine + Lipoylprotein <=> [Protein]-S8-aminomethyldihydrolipoyllysine + CO2 (R03425, EC 1.4.4.2). Catalysed by glycine cleavage system P protein (glycine dehydrogenase): gcvP (LG402_14670).
2) [Protein]-S8-aminomethyldihydrolipoyllysine + Tetrahydrofolate <=> Dihydrolipoylprotein + 5,10-Methylenetetrahydrofolate + Ammonia (R04125, EC 2.1.2.10). Catalysed by glycine cleavage system T protein (aminomethyltransferase): gcvT (LG402_14680).
3) Dihydrolipoylprotein <=> Lipoylprotein. Dihydrolipoylprotein + NAD+ <=> Lipoylprotein + NADH + H+ (R03815, EC 1.8.1.4). Catalysed by dihydrolipoyl dehydrogenase: lpdA.
4) From the substrate of step 2: Glycine + Tetrahydrofolate <=> Ammonia + 5,10-Methylenetetrahydrofolate. Glycine + Tetrahydrofolate + NAD+ <=> 5,10-Methylenetetrahydrofolate + Ammonia + CO2 + NADH + H+ (R01221, EC 1.4.1.27). Catalysed by glycine cleavage system P protein (glycine dehydrogenase): gcvP; dihydrolipoyl dehydrogenase: lpdA; glycine cleavage system T protein (aminomethyltransferase): gcvT; glycine cleavage system H protein: gcvH (LG402_14675).

Leucine biosynthesis, 2-oxoisovalerate => 2-oxoisocaproate (module M00432, complete in this genome):
1) 3-Methyl-2-oxobutanoic acid + Acetyl-CoA <=> alpha-Isopropylmalate. alpha-Isopropylmalate + CoA <=> Acetyl-CoA + 3-Methyl-2-oxobutanoic acid + H2O (R01213, EC 2.3.3.13). Catalysed by 2-isopropylmalate synthase: leuA (LG402_14985).
2) alpha-Isopropylmalate => (2R,3S)-3-Isopropylmalate. alpha-Isopropylmalate <=> 2-Isopropylmaleate + H2O (R03968, EC 4.2.1.33). Catalysed by 3-isopropylmalate/(R)-2-methylmalate dehydratase large subunit: leuC (LG402_14995); 3-isopropylmalate/(R)-2-methylmalate dehydratase small subunit: leuD (LG402_15000). Then: (2R,3S)-3-Isopropylmalate <=> 2-Isopropylmaleate + H2O (R04001, EC 4.2.1.33). Catalysed by 3-isopropylmalate/(R)-2-methylmalate dehydratase large subunit: leuC; 3-isopropylmalate/(R)-2-methylmalate dehydratase small subunit: leuD.
3) (2R,3S)-3-Isopropylmalate <=> 4-Methyl-2-oxopentanoate. (2R,3S)-3-Isopropylmalate + NAD+ <=> (2S)-2-Isopropyl-3-oxosuccinate + NADH + H+ (R04426, EC 1.1.1.85). Catalysed by 3-isopropylmalate dehydrogenase: leuB (LG402_14990). Then: 4-Methyl-2-oxopentanoate + CO2 <=> (2S)-2-Isopropyl-3-oxosuccinate (R01652). Non-enzymatic.

Glycogen biosynthesis, glucose-1P => glycogen/starch (module M00854, complete in this genome):
1) D-Glucose 1-phosphate <=> UDP-glucose. UTP + D-Glucose 1-phosphate <=> Diphosphate + UDP-glucose (R00289, EC 2.7.7.9). Catalysed by UTP--glucose-1-phosphate uridylyltransferase: galU (LG402_11275), galU (LG402_20465).
2) UDP-glucose <=> Amylose. Reaction R00292.
3) From the substrate of step 1: D-Glucose 1-phosphate <=> ADP-glucose. ATP + D-Glucose 1-phosphate <=> Diphosphate + ADP-glucose (R00948, EC 2.7.7.27). Catalysed by glucose-1-phosphate adenylyltransferase: glgC (LG402_10155).
4) ADP-glucose <=> Amylose. ADP-glucose + Amylose <=> ADP + Amylose (R02421, EC 2.4.1.21). Catalysed by starch synthase: glgA (LG402_10160).
5) Amylose <=> Starch (R02110, EC 2.4.1.18). Catalysed by 1,4-alpha-glucan branching enzyme: glgB (LG402_10145).

Lipoic acid biosynthesis, plants and bacteria, octanoyl-ACP => dihydrolipoyl-E2/H (module M00881, complete in this genome):
1) Octanoyl-[acp] <=> [Lipoyl-carrier protein E2]-N6-octanoyl-L-lysine. Octanoyl-[acp] + Lipoyl-carrier protein E2 <=> [Lipoyl-carrier protein E2]-N6-octanoyl-L-lysine + Acyl-carrier protein (R12427, EC 2.3.1.181). Catalysed by lipoyl(octanoyl) transferase: lipB (LG402_05245).
2) [Lipoyl-carrier protein E2]-N6-octanoyl-L-lysine <=> Enzyme N6-(dihydrolipoyl)lysine. [Lipoyl-carrier protein E2]-N6-octanoyl-L-lysine + [Fe-S] cluster scaffold protein carrying a [4Fe-4S]2+ cluster + 2 S-Adenosyl-L-methionine + 2 Reduced [2Fe-2S] ferredoxin + 8 H+ <=> Enzyme N6-(dihydrolipoyl)lysine + [Fe-S] cluster scaffold protein + 2 Hydrogen sulfide + 4 Fe2+ + 2 L-Methionine + 2 5'-Deoxyadenosine + 2 Oxidized [2Fe-2S] ferredoxin (R12423, EC 2.8.1.8). Catalysed by lipoyl synthase: lipA (LG402_05240).
3) From the substrate of step 1: Octanoyl-[acp] <=> [Glycine cleavage system H]-N6-octanoyl-L-lysine. Octanoyl-[acp] + Glycine cleavage system H <=> [Glycine cleavage system H]-N6-octanoyl-L-lysine + Acyl-carrier protein (R12428, EC 2.3.1.181). Catalysed by lipoyl(octanoyl) transferase: lipB.
4) [Glycine cleavage system H]-N6-octanoyl-L-lysine <=> Dihydrolipoylprotein. [Glycine cleavage system H]-N6-octanoyl-L-lysine + [Fe-S] cluster scaffold protein carrying a [4Fe-4S]2+ cluster + 2 S-Adenosyl-L-methionine + 2 Reduced [2Fe-2S] ferredoxin + 8 H+ <=> Dihydrolipoylprotein + [Fe-S] cluster scaffold protein + 2 Hydrogen sulfide + 4 Fe2+ + 2 L-Methionine + 2 5'-Deoxyadenosine + 2 Oxidized [2Fe-2S] ferredoxin (R12424, EC 2.8.1.8). Catalysed by lipoyl synthase: lipA.

dTDP-D-Fuc4NAc biosynthesis, Glc-1P => dTDP-D-Fuc4NAc (module M01025, complete in this genome):
1) D-Glucose 1-phosphate <=> dTDP-glucose. dTTP + D-Glucose 1-phosphate <=> Diphosphate + dTDP-glucose (R02328, EC 2.7.7.24). Catalysed by glucose-1-phosphate thymidylyltransferase: rfbA (LG402_00330).
2) dTDP-glucose <=> dTDP-4-oxo-6-deoxy-D-glucose. dTDP-glucose <=> dTDP-4-oxo-6-deoxy-D-glucose + H2O (R06513, EC 4.2.1.46). Catalysed by dTDP-glucose 4,6-dehydratase: rffG (LG402_00985).
3) dTDP-4-oxo-6-deoxy-D-glucose <=> dTDP-4-amino-4,6-dideoxy-D-galactose. dTDP-4-amino-4,6-dideoxy-D-galactose + 2-Oxoglutarate <=> dTDP-4-oxo-6-deoxy-D-glucose + L-Glutamate (R04438, EC 2.6.1.59). Catalysed by dTDP-4-amino-4,6-dideoxygalactose transaminase: rffA (LG402_01000).
4) dTDP-4-amino-4,6-dideoxy-D-galactose <=> dTDP-4-acetamido-4,6-dideoxy-alpha-D-galactose. Acetyl-CoA + dTDP-4-amino-4,6-dideoxy-D-galactose <=> CoA + dTDP-4-acetamido-4,6-dideoxy-alpha-D-galactose (R10142, EC 2.3.1.210). Catalysed by dTDP-4-amino-4,6-dideoxy-D-galactose acyltransferase: rffC (LG402_00995).

Serine biosynthesis, glycerate-3P => serine (module M00020, complete in this genome):
1) 3-Phospho-D-glycerate <=> 3-Phosphonooxypyruvate. 3-Phospho-D-glycerate + NAD+ <=> 3-Phosphonooxypyruvate + NADH + H+ (R01513, EC 1.1.1.95). Catalysed by D-3-phosphoglycerate dehydrogenase / 2-oxoglutarate reductase: serA (LG402_14735).
2) 3-Phosphonooxypyruvate <=> O-Phospho-L-serine. O-Phospho-L-serine + 2-Oxoglutarate <=> 3-Phosphonooxypyruvate + L-Glutamate (R04173, EC 2.6.1.52). Catalysed by phosphoserine aminotransferase: serC.
3) O-Phospho-L-serine <=> L-Serine. O-Phospho-L-serine + H2O <=> L-Serine + Orthophosphate (R00582, EC 3.1.3.3). Catalysed by phosphoserine phosphatase: serB (LG402_17940).

Coenzyme A biosynthesis, pantothenate => CoA (module M00120, complete in this genome):
1) Pantothenate <=> D-4'-Phosphopantothenate. ATP + Pantothenate <=> ADP + D-4'-Phosphopantothenate (R03018, EC 2.7.1.33). Catalysed by type I pantothenate kinase: coaA (LG402_00610).
2) D-4'-Phosphopantothenate <=> (R)-4'-Phosphopantothenoyl-L-cysteine. Reaction R04230 or R04231.
3) (R)-4'-Phosphopantothenoyl-L-cysteine <=> Pantetheine 4'-phosphate. Reaction R03269.
4) Pantetheine 4'-phosphate <=> Dephospho-CoA. ATP + Pantetheine 4'-phosphate <=> Diphosphate + Dephospho-CoA (R03035, EC 2.7.7.3). Catalysed by pantetheine-phosphate adenylyltransferase: coaD (LG402_00130).
5) Dephospho-CoA <=> CoA. ATP + Dephospho-CoA <=> ADP + CoA (R00130, EC 2.7.1.24). Catalysed by dephospho-CoA kinase: coaE (LG402_14825).

Assimilatory sulfate reduction, sulfate => H2S (module M00176, complete in this genome):
1) Sulfate <=> Adenylyl sulfate. ATP + Sulfate <=> Diphosphate + Adenylyl sulfate (R00529, EC 2.7.7.4). Catalysed by sulfate adenylyltransferase subunit 1: cysN (LG402_16800); sulfate adenylyltransferase subunit 2: cysD (LG402_16805).
2) Adenylyl sulfate <=> 3'-Phosphoadenylyl sulfate. ATP + Adenylyl sulfate <=> ADP + 3'-Phosphoadenylyl sulfate (R00509, EC 2.7.1.25). Catalysed by adenylylsulfate kinase: cysC (LG402_16795).
3) 3'-Phosphoadenylyl sulfate <=> Sulfite. Reaction R02021.
4) Sulfite <=> Hydrogen sulfide. Hydrogen sulfide + 3 NADP+ + 3 H2O <=> Sulfite + 3 NADPH + 3 H+ (R00858, EC 1.8.1.2). Catalysed by sulfite reductase (NADPH) flavoprotein alpha-component: cysJ (LG402_16825); sulfite reductase (NADPH) hemoprotein beta-component: cysI (LG402_16820).

Betaine biosynthesis, choline => betaine (module M00555, complete in this genome):
1) Choline <=> Betaine aldehyde. Choline + Acceptor <=> Betaine aldehyde + Reduced acceptor (R01025, EC 1.1.99.1). Catalysed by choline dehydrogenase: betA (LG402_11130).
2) Betaine aldehyde <=> Betaine. Betaine aldehyde + NAD+ + H2O <=> Betaine + NADH + 2 H+ (R02565, EC 1.2.1.8). Catalysed by betaine-aldehyde dehydrogenase: betB (LG402_11135). Alternatively: Betaine aldehyde + NADP+ + H2O <=> Betaine + NADPH + 2 H+ (R02566, EC 1.2.1.8). Catalysed by betaine-aldehyde dehydrogenase: betB.

Galactose degradation, Leloir pathway, galactose => alpha-D-glucose-1P (module M00632, complete in this genome):
1) D-Galactose <=> alpha-D-Galactose (R10619, EC 5.1.3.3). Catalysed by aldose 1-epimerase: galM (LG402_14500).
2) alpha-D-Galactose <=> alpha-D-Galactose 1-phosphate. ATP + alpha-D-Galactose <=> ADP + alpha-D-Galactose 1-phosphate (R01092, EC 2.7.1.6). Catalysed by galactokinase: galK (LG402_14505).
3) alpha-D-Galactose 1-phosphate + UDP-glucose <=> UDP-alpha-D-galactose + D-Glucose 1-phosphate. Reaction R00955.
4) UDP-alpha-D-galactose <=> UDP-glucose. UDP-glucose <=> UDP-alpha-D-galactose (R00291, EC 5.1.3.2). Catalysed by UDP-glucose 4-epimerase: galE (LG402_14515).

Dissimilatory nitrate reduction, nitrate => ammonia (module M00530, complete in this genome):
1) Nitrate <=> Nitrite. Nitrite + Acceptor + H2O <=> Nitrate + Reduced acceptor (R00798, EC 1.7.99.-). Catalysed by nitrate reductase / nitrite oxidoreductase, beta subunit: narH (LG402_02285); nitrate reductase gamma subunit: narI (LG402_02295). Alternatively: Nitrate + Hydroquinone <=> Nitrite + Quinone + H2O (R09497, EC 1.7.5.1). Catalysed by nitrate reductase / nitrite oxidoreductase, beta subunit: narH; nitrate reductase gamma subunit: narI.
2) Nitrite <=> Ammonia. Ammonia + 3 NAD+ + 2 H2O <=> Nitrite + 3 NADH + 3 H+ (R00787, EC 1.7.1.15). Catalysed by nitrite reductase (NADH) small subunit: nirD (LG402_11215).

Cysteine biosynthesis, serine => cysteine (module M00021, complete in this genome):
1) L-Serine <=> O-Acetyl-L-serine. L-Serine + Acetyl-CoA <=> O-Acetyl-L-serine + CoA (R00586, EC 2.3.1.30). Catalysed by serine O-acetyltransferase: cysE (LG402_00240).
2) O-Acetyl-L-serine + Hydrogen sulfide <=> L-Cysteine. O-Acetyl-L-serine + Hydrogen sulfide <=> L-Cysteine + Acetate (R00897, EC 2.5.1.47). Catalysed by cysteine synthase: cysK (LG402_13735).

Phenylalanine biosynthesis, chorismate => phenylpyruvate => phenylalanine (module M00024, complete in this genome):
1) Chorismate <=> Prephenate (R01715, EC 5.4.99.5). Catalysed by chorismate mutase / prephenate dehydratase: pheA (LG402_05055); chorismate mutase / prephenate dehydrogenase: tyrA (LG402_05040).
2) Prephenate <=> Phenylpyruvate. Prephenate <=> Phenylpyruvate + H2O + CO2 (R01373, EC 4.2.1.51). Catalysed by chorismate mutase / prephenate dehydratase: pheA.
3) Phenylpyruvate <=> L-Phenylalanine. Reaction R00694.

C10-C20 isoprenoid biosynthesis, bacteria (module M00364, complete in this genome):
1) Dimethylallyl diphosphate + Isopentenyl diphosphate <=> Geranyl diphosphate. Dimethylallyl diphosphate + Isopentenyl diphosphate <=> Diphosphate + Geranyl diphosphate (R01658, EC 2.5.1.1). Catalysed by farnesyl diphosphate synthase: ispA (LG402_03590).
2) Geranyl diphosphate + Isopentenyl diphosphate <=> trans,trans-Farnesyl diphosphate. Geranyl diphosphate + Isopentenyl diphosphate <=> Diphosphate + trans,trans-Farnesyl diphosphate (R02003, EC 2.5.1.10). Catalysed by farnesyl diphosphate synthase: ispA.
3) trans,trans-Farnesyl diphosphate + Isopentenyl diphosphate <=> Geranylgeranyl diphosphate. Reaction R02061.

Adenine ribonucleotide biosynthesis, IMP => ADP,ATP (module M00049, complete in this genome):
1) IMP <=> N6-(1,2-Dicarboxyethyl)-AMP. Reaction R01135.
2) N6-(1,2-Dicarboxyethyl)-AMP <=> AMP. N6-(1,2-Dicarboxyethyl)-AMP <=> Fumarate + AMP (R01083, EC 4.3.2.2). Catalysed by adenylosuccinate lyase: purB.
3) AMP => ADP. Reaction R00127 or R00333.
4) ADP <=> ATP. ATP + NDP <=> ADP + Nucleoside triphosphate (R00331, EC 2.7.4.6). Catalysed by nucleoside-diphosphate kinase: ndk.

Glutathione biosynthesis, glutamate => glutathione (module M00118, complete in this genome):
1) L-Glutamate <=> gamma-L-Glutamyl-L-cysteine. ATP + L-Glutamate + L-Cysteine <=> ADP + Orthophosphate + gamma-L-Glutamyl-L-cysteine (R00894, EC 6.3.2.2). Catalysed by glutamate---cysteine ligase: gshA (LG402_04980).
2) gamma-L-Glutamyl-L-cysteine <=> Glutathione. ATP + gamma-L-Glutamyl-L-cysteine + Glycine <=> ADP + Orthophosphate + Glutathione (R00497, EC 6.3.2.3). Catalysed by glutathione synthase: gshB (LG402_04770).

Proline biosynthesis, glutamate => proline (module M00015, complete in this genome):
1) L-Glutamate <=> L-Glutamyl 5-phosphate. ATP + L-Glutamate <=> ADP + L-Glutamyl 5-phosphate (R00239, EC 2.7.2.11). Catalysed by glutamate 5-kinase: proB (LG402_04910).
2) L-Glutamyl 5-phosphate <=> L-Glutamate 5-semialdehyde. Reaction R03313.
3) L-Glutamate 5-semialdehyde <=> (S)-1-Pyrroline-5-carboxylate. L-Glutamate 5-semialdehyde <=> (S)-1-Pyrroline-5-carboxylate + H2O (R03314). Non-enzymatic.
4) (S)-1-Pyrroline-5-carboxylate <=> L-Proline. L-Proline + NADP+ <=> (S)-1-Pyrroline-5-carboxylate + NADPH + H+ (R01251, EC 1.5.1.2). Catalysed by pyrroline-5-carboxylate reductase: proC (LG402_04745).

Phosphate acetyltransferase-acetate kinase pathway, acetyl-CoA => acetate (module M00579, complete in this genome):
1) Acetyl-CoA <=> Acetyl phosphate. Acetyl-CoA + Orthophosphate <=> CoA + Acetyl phosphate (R00230, EC 2.3.1.8). Catalysed by phosphate acetyltransferase: pta (LG402_13295).
2) Acetyl phosphate <=> Acetate. ATP + Acetate <=> ADP + Acetyl phosphate (R00315, EC 2.7.2.1). Catalysed by acetate kinase: ackA (LG402_13290).

Phosphatidylethanolamine (PE) biosynthesis, PA => PS => PE (module M00093, complete in this genome):
1) Phosphatidate <=> CDP-diacylglycerol. Reaction R01799.
2) CDP-diacylglycerol <=> Phosphatidylserine. CDP-diacylglycerol + L-Serine <=> CMP + Phosphatidylserine (R01800, EC 2.7.8.8). Catalysed by CDP-diacylglycerol---serine O-phosphatidyltransferase: pssA (LG402_05120).
3) Phosphatidylserine <=> Phosphatidylethanolamine. Phosphatidylserine <=> Phosphatidylethanolamine + CO2 (R02055, EC 4.1.1.65). Catalysed by phosphatidylserine decarboxylase: asd (LG402_01175).

Glycogen degradation, glycogen => glucose-6P (module M00855, complete in this genome):
1) Starch <=> D-Glucose 1-phosphate. Starch + Orthophosphate <=> Amylose + D-Glucose 1-phosphate (R02111, EC 2.4.1.1). Catalysed by glycogen phosphorylase: glgP (LG402_10165), malP (LG402_20735); 4-alpha-glucanotransferase: malQ (LG402_20740); glycogen debranching enzyme: glgX (LG402_10150).
2) D-Glucose 1-phosphate <=> D-Glucose 6-phosphate (R08639, EC 5.4.2.2). Catalysed by phosphoglucomutase: pgm (LG402_05495).

Proline degradation, proline => glutamate (module M00970, complete in this genome):
1) L-Proline <=> (S)-1-Pyrroline-5-carboxylate. L-Proline + Quinone <=> (S)-1-Pyrroline-5-carboxylate + Hydroquinone (R01253, EC 1.5.5.2). Catalysed by RHH-type transcriptional regulator, proline utilization regulon repressor / proline dehydrogenase / delta 1-pyrroline-5-carboxylate dehydrogenase: putA (LG402_12130).
2) (S)-1-Pyrroline-5-carboxylate <=> L-Glutamate 5-semialdehyde. L-Glutamate 5-semialdehyde <=> (S)-1-Pyrroline-5-carboxylate + H2O (R03314). Non-enzymatic.
3) L-Glutamate 5-semialdehyde <=> L-Glutamate. L-Glutamate 5-semialdehyde + NADP+ + H2O <=> L-Glutamate + NADPH + H+ (R13148, EC 1.2.1.88). Catalysed by RHH-type transcriptional regulator, proline utilization regulon repressor / proline dehydrogenase / delta 1-pyrroline-5-carboxylate dehydrogenase: putA.

Tetrahydrofolate biosynthesis, GTP => THF (module M00126, partly present):
1) GTP <=> Formamidopyrimidine nucleoside triphosphate. Reaction R00428 (folE), as in step 1 of module M00988.
2) Formamidopyrimidine nucleoside triphosphate <=> 2,5-Diaminopyrimidine nucleoside triphosphate. Reaction R05046 (folE), as in step 2 of module M00988.
3) 2,5-Diaminopyrimidine nucleoside triphosphate <=> 2,5-Diamino-6-(5'-triphosphoryl-3',4'-trihydroxy-2'-oxopentyl)-amino-4-oxopyrimidine. Reaction R05048 (folE), as in step 3 of module M00988.
4) 2,5-Diamino-6-(5'-triphosphoryl-3',4'-trihydroxy-2'-oxopentyl)-amino-4-oxopyrimidine <=> 7,8-Dihydroneopterin 3'-triphosphate. Reaction R04639 (folE), as in step 4 of module M00988.
5) 7,8-Dihydroneopterin 3'-triphosphate <=> Dihydroneopterin phosphate. 7,8-Dihydroneopterin 3'-triphosphate + H2O <=> Dihydroneopterin phosphate + Diphosphate (R04638, EC 3.6.1.67). Catalysed by dihydroneopterin triphosphate diphosphatase: nudB (LG402_10735).
6) Dihydroneopterin phosphate <=> 7,8-Dihydroneopterin. Reaction R04621.
  Alternative to steps 5-6: 7,8-Dihydroneopterin 3'-triphosphate <=> 7,8-Dihydroneopterin. 7,8-Dihydroneopterin 3'-triphosphate + 3 H2O <=> 7,8-Dihydroneopterin + 3 Orthophosphate (R04620, EC 3.1.3.1). Catalysed by alkaline phosphatase: phoA (LG402_17915).
7) 7,8-Dihydroneopterin <=> 6-(Hydroxymethyl)-7,8-dihydropterin. 7,8-Dihydroneopterin <=> Glycolaldehyde + 6-(Hydroxymethyl)-7,8-dihydropterin (R03504, EC 4.1.2.25). Catalysed by 7,8-dihydroneopterin aldolase/epimerase/oxygenase: folB (LG402_17420).
8) 6-(Hydroxymethyl)-7,8-dihydropterin <=> 6-Hydroxymethyl-7,8-dihydropterin diphosphate. ATP + 6-(Hydroxymethyl)-7,8-dihydropterin <=> AMP + 6-Hydroxymethyl-7,8-dihydropterin diphosphate (R03503, EC 2.7.6.3). Catalysed by 2-amino-4-hydroxy-6-hydroxymethyldihydropteridine diphosphokinase: folK (LG402_04100).
9) From the product of step 7: 6-(Hydroxymethyl)-7,8-dihydropterin <=> Dihydropteroate. 6-(Hydroxymethyl)-7,8-dihydropterin + 4-Aminobenzoate <=> Dihydropteroate + H2O (R03066, EC 2.5.1.15). Catalysed by dihydropteroate synthase: folP (LG402_01475); dihydropteroate synthase type 2: sul2 (LG402_20835).
10) From the product of step 8: 6-Hydroxymethyl-7,8-dihydropterin diphosphate <=> Dihydropteroate. 6-Hydroxymethyl-7,8-dihydropterin diphosphate + 4-Aminobenzoate <=> Diphosphate + Dihydropteroate (R03067, EC 2.5.1.15). Catalysed by dihydropteroate synthase: folP; dihydropteroate synthase type 2: sul2.
11) Dihydropteroate <=> Dihydrofolate. Reaction R02237.
12) Dihydrofolate <=> Tetrahydrofolate. Tetrahydrofolate + NAD+ <=> Dihydrofolate + NADH + H+ (R00936, EC 1.5.1.3). Catalysed by dihydrofolate reductase: folA (LG402_17290); dihydrofolate reductase (trimethoprim resistance protein): dfrA1 (LG402_20385), dfrA1 (LG402_20985). Alternatively: Tetrahydrofolate + NADP+ <=> Dihydrofolate + NADPH + H+ (R00939, EC 1.5.1.3). Catalysed by dihydrofolate reductase: folA; dihydrofolate reductase (trimethoprim resistance protein): dfrA1.

Glycolysis (Embden-Meyerhof pathway), glucose => pyruvate (module M00001, partly present):
1) alpha-D-Glucose <=> alpha-D-Glucose 6-phosphate. Reaction R01786 or R02189 or R09085.
2) alpha-D-Glucose 6-phosphate <=> D-Fructose 6-phosphate. Reaction R13199 (pgi), as in step 9 of module M00004.
3) D-Fructose 6-phosphate <=> D-Fructose 1,6-bisphosphate. ATP + D-Fructose 6-phosphate <=> ADP + D-Fructose 1,6-bisphosphate (R00756, EC 2.7.1.11). Catalysed by 6-phosphofructokinase 1: pfkA (LG402_00355).
